# Nitrogen metabolism - Xanthomonas oryzae pv. oryzae KACC 10331
KEGG pathway xoo00910
Organism: Xanthomonas oryzae pv. oryzae KACC 10331 (Prokaryotes > Bacteria > other Gammaproteobacteria > Xanthomonas)
Derived from the reference map by orthology, which does not show that the pathway is active here.
Class: Metabolism > Energy metabolism

Reactions
Ammonia => L-Glutamine. ATP + L-Glutamate + Ammonia <=> ADP + Orthophosphate + L-Glutamine (R00253, EC 6.3.1.2). Catalysed by glutamine synthetase: glnA (XOO2782), glnA (XOO2785), GlnA (XOO1387), glnA (XOO4488).
L-Glutamate <=> Ammonia. L-Glutamate + NAD+ + H2O <=> 2-Oxoglutarate + Ammonia + NADH + H+ (R00243, EC 1.4.1.2). Catalysed by glutamate dehydrogenase: XOO2802.
L-Glutamate <=> Ammonia. L-Glutamate + NADP+ + H2O <=> 2-Oxoglutarate + Ammonia + NADPH + H+ (R00248, EC 1.4.1.13). Catalysed by glutamate synthase (NADPH) large chain: gltB (XOO0177); glutamate synthase (NADPH) small chain: gltD (XOO0178).
L-Glutamine => L-Glutamate. 2 L-Glutamate + NADP+ <=> L-Glutamine + 2-Oxoglutarate + NADPH + H+ (R00114, EC 1.4.1.13). Catalysed by glutamate synthase (NADPH) large chain: gltB; glutamate synthase (NADPH) small chain: gltD.
CO2 => HCO3-. HCO3- + H+ <=> CO2 + H2O (R10092, EC 4.2.1.1). Catalysed by carbonic anhydrase: yadF (XOO2423), cynT (XOO2457).
2-Nitropropane => Nitrite. Ethylnitronate + Oxygen + Reduced FMN <=> Acetaldehyde + Nitrite + FMN + H2O (R00025, EC 1.13.12.16). Catalysed by nitronate monooxygenase: XOO1323.
